Gut microbiome atlas model msp_1191c: Valine, leucine and isoleucine biosynthesis
Organism: Atopobium parvulum (metagenomic species pangenome msp_1191c)
4 reactions.
The model file names no subsystems; reactions are grouped by the subsystem or pathway that their identifiers have in BiGG, VMH, KEGG or MetaCyc, so a group may be only a fragment of its pathway.

1. L-Valine:pyruvate aminotransferase (rxn00904), EC 2.6.1.66
   Pyruvate + L-Valine <=> L-Alanine + 3-Methyl-2-oxobutanoate  (cytosol)

2. 3-Carboxy-3-hydroxy-4-methylpentanoate 3-methyl-2-oxobutanoate-lyase (rxn00902), EC 2.3.3.13, 4.1.3.12
   H2O + Acetyl-CoA + 3-Methyl-2-oxobutanoate => CoA + H+ + 2-Isopropylmalate  (cytosol)

3. (R)-2,3-Dihydroxy-3-methylpentanoate hydro-lyase (rxn03437), EC 4.2.1.9
   2,3-Dihydroxy-3-methylvalerate => H2O + 3MOP  (cytosol)

4. 2-aceto-2-hydroxybutanoate synthase (rxn08043), EC 4.1.3.18
   Pyruvate + H+ + 2-Oxobutyrate => CO2 + 2-Aceto-2-hydroxybutanoate  (cytosol)